One subsystem of 203275.8 (emmamglass/PATHGENN), a genome-scale metabolic model of Tannerella forsythia 92A2: 15 reactions and 19 genes.
The model file names no subsystems; reactions are grouped by the subsystem or pathway that their identifiers have in BiGG, VMH, KEGG or MetaCyc, so a group may be only a fragment of its pathway.
Gene identifiers with a prefix, such as tfo:BFO_1381, appear to be sequence matches in KEGG and can belong to other species.

- beta-Lactose + H2O ⇌ beta D-Galactose + ALPHA-D-GLUCOSE in the cytosol. Lactose galactohydrolase (EC 3.2.1.108), encoded by tfo:BFO_1381 or amu:Amuc_1667 or lrs:PX52LOC_03356 or tfo:BFO_0300 or tsc:TSC_c19250 or tfo:BFO_2553 or tfo:BFO_2968 or alus:STSP2_02529 or bcai:K788_0002101 or jag:GJA_2345 or vbh:CMV30_05015 or tfo:BFO_0450.
- Melibiose + H2O ⇌ alpha-D-Galactose + ALPHA-D-GLUCOSE in the cytosol. Melibiose Galactohydrolase (EC 3.2.1.22), encoded by tfo:BFO_1388.
- Melitose + H2O ⇌ Sucrose + alpha-D-Galactose in the cytosol. R06070 (EC 3.2.1.-, 3.2.1.22), encoded by tfo:BFO_1388.
- Stachyose + H2O ⇌ Melitose + alpha-D-Galactose in the cytosol. R03634 (EC 3.2.1.22), encoded by tfo:BFO_1388.
- Manninotriose + H2O ⇌ Galactose + Melibiose in the cytosol. Manninotriose Galactohydrolase (EC 3.2.1.22), encoded by tfo:BFO_1388.
- Galactosylglycerol + H2O ⇌ Glycerol + Galactose in the cytosol. Galactosylglycerol Galactohydrolase (EC 3.2.1.22), encoded by tfo:BFO_1388.
- Melibiitol + H2O ⇌ Sorbitol + Galactose in the cytosol. Melibiitol Galactohydrolase (EC 3.2.1.22), encoded by tfo:BFO_1388.
- Epimelibiose + H2O ⇌ D-Mannose + Galactose in the cytosol. Epimelibiose Galactohydrolase (EC 3.2.1.22), encoded by tfo:BFO_1388.
- Galactinol + H2O ⇌ L-Inositol + Galactose in the cytosol. 3-O-Alpha-D-Galactosyl-1D-Myo-Inositol Galactohydrolase (EC 3.2.1.22), encoded by tfo:BFO_1388.
- ATP + Galactose ⇌ D-Galactose 1-phosphate + ADP + H+ in the cytosol. ATP:D-galactose 1-phosphotransferase (EC 2.7.1.6), encoded by tfo:BFO_2041.
- D-Tagatose 6-phosphate + ATP ⇌ D-Tagatose 1,6-biphosphate + ADP + H+ in the cytosol. ATP:D-tagatose-6-phosphate 1-phosphotransferase (EC 2.7.1.11, 2.7.1.144, 2.7.1.56), encoded by tfo:BFO_1095 or tfo:BFO_1157.
- CTP + D-Tagatose 6-phosphate ⇌ H+ + CDP + D-Tagatose 1,6-biphosphate in the cytosol. CTP:D-Tagatose 6-phosphate 1-phosphotransferase (EC 2.7.1.11), encoded by tfo:BFO_1157.
- ITP + D-Tagatose 6-phosphate ⇌ IDP + H+ + D-Tagatose 1,6-biphosphate in the cytosol. ITP:D-Tagatose 6-phosphate 1-phosphotransferase (EC 2.7.1.11), encoded by tfo:BFO_1157.
- UTP + D-Tagatose 6-phosphate ⇌ UDP + H+ + D-Tagatose 1,6-biphosphate in the cytosol. UTP:D-Tagatose 6-phosphate 1-phosphotransferase (EC 2.7.1.11), encoded by tfo:BFO_1157.
- UDP-glucose ⇌ UDP-galactose in the cytosol. 4-epimerase (EC 5.1.3.2), encoded by nfl:COO91_07566 or tfo:BFO_2645 or tfo:BFO_0284.

Subsystem: Galactose metabolism